One subsystem of EMBL GEMs Bacteroides luti DSM 26991, a genome-scale metabolic model of Bacteroides luti DSM 26991: 17 reactions and 15 genes.
The model file names no subsystems; reactions are grouped by the subsystem or pathway that their identifiers have in BiGG, VMH, KEGG or MetaCyc, so a group may be only a fragment of its pathway.

1. Homoserine O trans acetylase, EC 2.3.1.31
   Acetyl-CoA + L-Homoserine ⇌ CoA + O Acetyl L homoserine  (cytosol)
   Genes: WP_073398879.1 or WP_073403216.1

2. O acetylhomoserine  thiol  lyase, EC 2.5.1.49
   Hydrogen sulfide + O Acetyl L homoserine → Acetate + H+ + L-Homocysteine  (cytosol)
   Genes: WP_073398879.1 or WP_073400038.1 or WP_073402489.1

3. Adenosylhomocysteinase, EC 3.3.1.1
   S-Adenosyl-L-homocysteine + H2O ⇌ Adenosine + L-Homocysteine  (cytosol)
   Genes: WP_073400097.1

4. Homocysteine S-methyltransferase, EC 2.1.1.10
   S-Adenosyl-L-methionine + L-Homocysteine → S-Adenosyl-L-homocysteine + H+ + L-Methionine  (cytosol)

5. S-adenosylhomocysteine nucleosidase, EC 3.2.2.9
   S-Adenosyl-L-homocysteine + H2O → Adenine + S-Ribosyl-L-homocysteine  (cytosol)
   Genes: WP_073400030.1

6. Cytosine 5 methyltransferase, EC 2.1.1.37
   S-Adenosyl-L-methionine + Cytosine ⇌ S-Adenosyl-L-homocysteine + H+ + 5-Methylcytosine  (cytosol)

7. Methionine adenosyltransferase, EC 2.5.1.6
   ATP + H2O + L-Methionine → S-Adenosyl-L-methionine + Phosphate + Diphosphate  (cytosol)
   Genes: WP_073400259.1

8. Methionine oxidation (spontaneous)
   Hydrogen peroxide + L-Methionine → H2O + L-Methionine Sulfoxide  (cytosol)
   Genes: none (spontaneous)

9. L-methionine-S-oxide reductase, EC 1.8.4.14
   L-Methionine Sulfoxide + Reduced thioredoxin → H2O + L-Methionine + Oxidized thioredoxin  (cytosol)
   Genes: WP_073399930.1 or (WP_073401561.1 and WP_083547597.1) or (WP_073404148.1 and WP_083547597.1)

10. Methionine oxidation 2 (spontaneous)
   Hydrogen peroxide + L-Methionine → H2O + L-methionine-R-sulfoxide  (cytosol)
   Genes: none (spontaneous)

11. L-methionine-R-sulfoxide reductase, EC 1.8.4.14
   L-methionine-R-sulfoxide + Reduced thioredoxin → H2O + L-Methionine + Oxidized thioredoxin  (cytosol)
   Genes: WP_073399930.1 or WP_073399932.1 or (WP_073399932.1 and WP_073401561.1) or (WP_073399932.1 and WP_073404148.1)

12. Methionine synthase, EC 2.1.1.13
   5-Methyltetrahydrofolate + L-Homocysteine → H+ + L-Methionine + 5,6,7,8-Tetrahydrofolate  (cytosol)
   Genes: WP_073398918.1 or WP_073404061.1

13. METS, EC 2.1.1.13
   5-Methyltetrahydrofolate + L-Homocysteine → L-Methionine + 5,6,7,8-Tetrahydrofolate  (cytosol)
   Genes: WP_073398918.1

14. Homoserine O-succinyltransferase, EC 2.3.1.46
   L-Homoserine + Succinyl-CoA → CoA + O-Succinyl-L-homoserine  (cytosol)
   Genes: WP_073403216.1

15. O-succinylhomoserine lyase (L-cysteine), EC 2.5.1.48
   L-Cysteine + O-Succinyl-L-homoserine → L-Cystathionine + H+ + Succinate  (cytosol)
   Genes: WP_073398879.1

16. Cystathionine b-lyase, EC 4.4.1.8
   L-Cystathionine + H2O → L-Homocysteine + Ammonium + Pyruvate  (cytosol)
   Genes: WP_073403597.1

17. O-succinylhomoserine lyase (H2S), EC 2.5.1.48
   Hydrogen sulfide + O-Succinyl-L-homoserine → H+ + L-Homocysteine + Succinate  (cytosol)
   Genes: WP_073398879.1

Genes: WP_073400097.1, WP_073400030.1, WP_073398879.1, WP_073400038.1, WP_073402489.1, WP_073403597.1, WP_073403216.1, WP_073400259.1, WP_073398918.1, WP_073404061.1, WP_073399930.1, WP_073401561.1, WP_083547597.1, WP_073404148.1, WP_073399932.1

Subsystem: Methionine Metabolism